Nucleotide Salvage Pathway in an organism or community that the file does not name
Subsystem of ModelinRefCondition_glx_c (bgoli/cbmpy-dev), a genome-scale metabolic model of an organism or community that the file does not name. It holds 40 reactions.
The model file names no subsystems; reactions are grouped by the subsystem or pathway that their identifiers have in BiGG, VMH, KEGG or MetaCyc, so a group may be only a fragment of its pathway.

1. nicotinate-nucleotide adenylyltransferase reversible (NNATr), EC 2.7.7.1, 2.7.7.18
   ATP + H+ + Nicotinate D-ribonucleotide ⇌ Diphosphate + Deamino-NAD+  (cytosol)

2. 5'-nucleotidase (AMP) (NTD7), EC 3.1.3.5
   H2O + AMP → Phosphate + Adenosine  (cytosol)

3. purine-nucleoside phosphorylase (Adenosine) (PUNP1), EC 2.4.2.1
   Phosphate + Adenosine ⇌ Adenine + alpha-D-Ribose 1-phosphate  (cytosol)

4. adenine phosphoribosyltransferase (ADPT), EC 2.4.2.7, 2.4.2.8
   Adenine + 5-Phospho-alpha-D-ribose 1-diphosphate → Diphosphate + AMP  (cytosol)

5. ribonucleoside-diphosphate reductase (UDP) (RNDR4), EC 1.17.4.1
   UDP + Reduced thioredoxin → H2O + dUDP + Oxidized thioredoxin  (cytosol)

6. nucleoside-diphosphate kinase (ATP_dUDP) (NDPK6), EC 2.7.4.6
   ATP + dUDP ⇌ ADP + dUTP  (cytosol)

7. uridylate kinase (dUMP) (URIDK2r), EC 2.7.4.13, 2.7.4.4, 2.7.4.9
   ATP + dUMP ⇌ ADP + dUDP  (cytosol)

8. thymidylate synthase (TMDS), EC 2.1.1.45
   5,10-Methylenetetrahydrofolate + dUMP → 7,8-Dihydrofolate + dTMP  (cytosol)

9. dTMP kinase (DTMPK), EC 2.7.4.12, 2.7.4.13, 2.7.4.9
   ATP + dTMP ⇌ ADP + dTDP  (cytosol)

10. nucleoside-diphosphate kinase (ATP_dTDP) (NDPK4), EC 2.7.4.6
   ATP + dTDP ⇌ ADP + dTTP  (cytosol)

11. nucleoside-diphosphate kinase (ATP_UDP) (NDPK2), EC 2.7.4.6
   ATP + UDP ⇌ ADP + UTP  (cytosol)

12. Nucleoside triphosphate pyrophosphorylase (utp) (NTPP8), EC 3.6.1.8, 3.6.1.9
   H2O + UTP → H+ + Diphosphate + UMP  (cytosol)

13. UMP kinase (UMPK), EC 2.7.4.14, 2.7.4.22, 2.7.4.4
   ATP + UMP ⇌ ADP + UDP  (cytosol)

14. nucleoside-diphosphate kinase (ATP_GDP) (NDPK1), EC 2.7.4.6
   ATP + GDP ⇌ ADP + GTP  (cytosol)

15. pyruvate kinase(3) (PYK3), EC 2.7.1.40
   H+ + GDP + Phosphoenolpyruvate → GTP + Pyruvate  (cytosol)

16. pyruvate kinase(2) (PYK2), EC 2.7.1.40
   H+ + Phosphoenolpyruvate + UDP → Pyruvate + UTP  (cytosol)

17. guanylate cyclase (GUACYC), EC 4.6.1.1, 4.6.1.2
   GTP → Diphosphate + 3',5'-Cyclic GMP  (cytosol)

18. ADPribose diphosphatase (ADPRDP), EC 3.6.1.13
   H2O + ADPribose → 2 H+ + AMP + alpha-D-Ribose 5-phosphate  (cytosol)

19. thymidine kinase (ATP_thymidine) (TMDK1), EC 2.7.1.145, 2.7.1.21
   ATP + Thymidine → ADP + H+ + dTMP  (cytosol)

20. Nucleoside triphosphate pyrophosphorylase (itp) (NTPP9), EC 3.6.1.-, 3.6.1.8, 3.6.1.9
   ITP + H2O → IMP + Diphosphate + H+  (cytosol)

21. ribonucleoside-diphosphate reductase (GDP) (RNDR2), EC 1.17.4.1
   GDP + Reduced thioredoxin → H2O + dGDP + Oxidized thioredoxin  (cytosol)

22. nucleoside-diphosphate kinase (ATP_dGDP) (NDPK5), EC 2.7.4.6
   ATP + dGDP ⇌ ADP + dGTP  (cytosol)

23. Nucleoside triphosphate tripolyhydrolase (NTPTP1), EC 3.1.5.1
   H2O + dGTP → Inorganic triphosphate + Deoxyguanosine  (cytosol)

24. ribonucleoside-diphosphate reductase (ADP) (RNDR1), EC 1.17.4.1
   ADP + Reduced thioredoxin → H2O + dADP + Oxidized thioredoxin  (cytosol)

25. nucleoside-diphosphate kinase (ATP_dADP) (NDPK8), EC 2.7.4.6
   ATP + dADP ⇌ ADP + dATP  (cytosol)

26. cytidylate kinase (CMP) (CYTK1), EC 2.7.4.14, 2.7.4.25
   ATP + CMP ⇌ ADP + CDP  (cytosol)

27. nucleoside-diphosphate kinase (ATP_CDP) (NDPK3), EC 2.7.4.6
   ATP + CDP ⇌ ADP + CTP  (cytosol)

28. Nucleoside triphosphate pyrophosphorylase (ctp) (NTPP4), EC 3.6.1.65, 3.6.1.8, 3.6.1.9
   H2O + CTP → H+ + Diphosphate + CMP  (cytosol)

29. pyruvate kinase(4) (PYK4), EC 2.7.1.40
   H+ + CDP + Phosphoenolpyruvate → Pyruvate + CTP  (cytosol)

30. ribonucleoside-diphosphate reductase (CDP) (RNDR3), EC 1.17.4.1
   CDP + Reduced thioredoxin → H2O + dCDP + Oxidized thioredoxin  (cytosol)

31. nucleoside-diphosphate kinase (ATP_dCDP) (NDPK7), EC 2.7.4.6
   ATP + dCDP ⇌ ADP + dCTP  (cytosol)

32. dCTP deaminase (DCTPD), EC 3.5.4.13
   H+ + H2O + dCTP → Ammonium + dUTP  (cytosol)

33. 5'-nucleotidase (CMP) (NTD4), EC 3.1.3.5, 3.1.3.91
   H2O + CMP → Phosphate + Cytidine  (cytosol)

34. adenylate kinase (ADK1), EC 2.7.4.3
   ATP + AMP ⇌ 2 ADP  (cytosol)

35. Nucleoside triphosphate pyrophosphorylase (gtp) (NTPP2), EC 3.6.1.-, 3.6.1.8, 3.6.1.9
   H2O + GTP → H+ + Diphosphate + GMP  (cytosol)

36. guanylate kinase (GMP_ATP) (GK1), EC 2.7.4.8
   ATP + GMP ⇌ ADP + GDP  (cytosol)

37. adenylate cyclase (ADNCYC), EC 4.6.1.1
   ATP → Diphosphate + 3',5'-Cyclic AMP, Adenosine 3[-,5[-cyclic monophosphate, Cyclic adenylic acid  (cytosol)

38. AMP nucleosidase (AMPN), EC 3.2.2.4
   H2O + AMP → alpha-D-Ribose 5-phosphate + Adenine  (cytosol)

39. Cytosine deaminase (CSND), EC 3.5.4.1
   H+ + H2O + Cytosine → Ammonium + Uracil  (cytosol)

40. uracil phosphoribosyltransferase (UPPRT), EC 2.4.2.9
   5-Phospho-alpha-D-ribose 1-diphosphate + Uracil → Diphosphate + UMP  (cytosol)